Stickland Reaction in an organism or community that the file does not name
Subsystem of GCF_027687515.1 (pascalaldo/bigg_models_data), a genome-scale metabolic model of an organism or community that the file does not name. It holds 4 reactions and 1 gene.
The model file names no subsystems; reactions are grouped by the subsystem or pathway that their identifiers have in BiGG, VMH, KEGG or MetaCyc, so a group may be only a fragment of its pathway.

- 2-Oxoglutarate + D-Alanine <=> D-Glutamate + Pyruvate in the cytosol. D-alanine transaminase (EC 2.6.1.21), encoded by CLOINNGCF_027687515_03690.
- (S)-3-Methyl-2-oxopentanoate + CoA + 4 H+ + NAD+ => CO2 + 2-methylbutanoyl-CoA + NADH in the cytosol. OIVD2E, no gene assigned.
- Isobutyryl-CoA + Phosphate => CoA + Isobutanoylphosphate in the cytosol. PIBT, no gene assigned.
- ADP + H+ + Isobutanoylphosphate => ATP + Isobutyric acid in the cytosol. SR3, no gene assigned.